Pathway: Phosphotransferase system (PTS) - Streptococcus thermophilus ASCC 1275
KEGG pathway sthe02060
Organism: Streptococcus thermophilus ASCC 1275 (Prokaryotes > Bacteria > Bacilli > Streptococcus)
Derived from the reference map by orthology, which does not show that the pathway is active here.
Only part of this genome's gene assignments is listed here.
Class: Environmental Information Processing > Membrane transport

The phosphoenolpyruvate (PEP)-dependent phosphotransferase system (PTS) is a major mechanism used by bacteria for uptake of carbohydrates, particularly hexoses, hexitols, and disaccharides, where the source of energy is from PEP. The PTS consists of two general components, enzyme I (EI) and histidine phosphocarrier protein (HPr), and of membrane-bound sugar specific permeases (enzymes II). Each enzyme II (EII) complex consists of one or two hydrophobic integral membrane domains (domains C and D) and two hydrophilic domains (domains A and B). EII complexes may exist as distinct proteins or as a single multidomain protein. The PTS catalyzes the uptake of carbohydrates and their conversion into their respective phosphoesters during transport. There are four successive phosphoryl transfers in the PTS. Initial autophosphorylation of EI, using PEP as a substrate, is followed by transfer of the phosphoryl group from EI to HPr. EIIA catalyzes the self-phosphoryl transfer from HPr after which the phosphoryl group is transferred to histidine or cysteine residues of EIIB. The sugar is transported through the membrane-bound EIIC and is phosphorylated by the appropriate sugar-specific EIIB.

Interactions and regulation (reference wiring, genes placed by orthology)
- T303_07265 [ptsI] activates T303_07270 [ptsH] by phosphorylation.
- T303_07270 [ptsH] activates T303_09505 [scrA], T303_07665 [celB] and the complex of T303_02795 [manZ] + T303_02800 [manY] + T303_02805 [manX] by phosphorylation.
- The complex of T303_02795 [manZ] + T303_02800 [manY] + T303_02805 [manX] is linked to D-Mannose 6-phosphate (relation type not given).
- T303_09505 [scrA] is linked to Sucrose 6-phosphate (relation type not given).
- T303_07665 [celB] is linked to N,N'-Diacetylchitobiose 6'-phosphate/6-Phospho-beta-D-glucosyl-(1,4)-D-glucose (relation type not given).
- D-Mannose is linked to the complex of T303_02795 [manZ] + T303_02800 [manY] + T303_02805 [manX] (relation type not given).
- T303_03155 [fruK] is linked to beta-D-Fructose 1,6-bisphosphate (relation type not given).
- Sucrose is linked to T303_09505 [scrA] (relation type not given).
- Cellobiose/Chitobiose is linked to T303_07665 [celB] (relation type not given).

Genes
- T303_03155: 1-phosphofructokinase [K00882; EC 2.7.1.56]
- T303_07665: cellobiose PTS system EIIC component [K02761]
- T303_07270: phosphocarrier protein HPr [K02784]
- T303_02805: mannose PTS system EIIAB component [K02794; EC 2.7.1.191]
- T303_02800: mannose PTS system EIIC component [K02795]
- T303_02795: mannose PTS system EIID component [K02796]
- T303_09505: sucrose PTS system EIIBCA or EIIBC component [K02810; EC 2.7.1.211]
- T303_07265: phosphoenolpyruvate-protein phosphotransferase (PTS system enzyme I) [K08483; EC 2.7.3.9]
